EMBL GEMs Lactobacillus ruminis ATCC 27782: Fatty Acid Metabolism
Organism: Lactobacillus ruminis ATCC 27782
4 reactions.
The model file names no subsystems; reactions are grouped by the subsystem or pathway that their identifiers have in BiGG, VMH, KEGG or MetaCyc, so a group may be only a fragment of its pathway.

1. FAO10
   ATP + 9 CoA + 7 FAD + 8 H2O + 8 NAD+ + Octadecenoate (n-C18:1) → 9 Acetyl-CoA + AMP + 7 FADH2 + 8 H+ + 8 NADH + Diphosphate  (cytosol)

2. Fatty acid synthase  n C161 (FAS161)
   4 H+ + Malonyl-CoA + 3 NADPH + O2 + Tetradecanoate (n-C14:0) → CO2 + CoA + 3 H2O + Hexadecenoate (n-C16:1) + 3 NADP+  (cytosol)

3. FAS200
   3 H+ + Malonyl-CoA + 2 NADPH + Octadecanoate (n-C18:0) → CO2 + CoA + H2O + 2 NADP+ + Arachidic acid  (cytosol)

4. PLCD
   H2O + Phosphatidyl 1D myo inositol → 1,2-Diacyl-sn-glycerol (dihexadecanoyl, n-C16:0) + H+ + 1D-myo-Inositol 1-phosphate  (cytosol)